Thiamine metabolism in Gardnerella vaginalis
Subsystem of 2702.172 (emmamglass/Gardnerella_Pangenome), a genome-scale metabolic model of Gardnerella vaginalis. It holds 9 reactions and 9 genes.
The model file names no subsystems; reactions are grouped by the subsystem or pathway that their identifiers have in BiGG, VMH, KEGG or MetaCyc, so a group may be only a fragment of its pathway.
The model names genes by KEGG entries, such as gvh:HMPREF9231_0569. These are probably homologs, not this organism's own genes.

- Toxopyrimidine + 4-Methyl-5--2-hydroxyethyl-thiazole -> H2O + Thiamin in the cytosol. Thiamin Hydrolase (EC 3.5.99.2), encoded by gvh:HMPREF9231_0569.
- ATP + Thiamin <-> AMP + TPP + H+ in the cytosol. Thiamine Pyrophosphokinase (EC 2.7.6.2), encoded by gvg:HMPREF0421_21167.
- H2O + TPP <-> Phosphate + H+ + Thiamine phosphate in the cytosol. Thiamin Diphosphate Phosphohydrolase (EC 3.6.1.15), encoded by psuu:Psuf_007680.
- Thiamine phosphate + H2O -> Phosphate + H+ + Thiamin in the cytosol. Rxnqt-4191.D (EC 3.1.3.-, 3.1.3.100, 3.1.3.2), encoded by psuu:Psuf_007680.
- Toxopyrimidine -> AIR in the cytosol. rxn02485, encoded by gvh:HMPREF9231_0926 or gvg:HMPREF0421_20627.
- ATP + 4-Methyl-5--2-hydroxyethyl-thiazole <-> 4-Methyl-5--2-phosphoethyl-thiazole + ADP + H+ in the cytosol. Hydroxyethylthiazole Kinase (EC 2.7.1.50), encoded by gvh:HMPREF9231_0090 or gvg:HMPREF0421_20554.
- ATP + Toxopyrimidine <-> ADP + H+ + 4-Amino-5-phosphomethyl-2-methylpyrimidine in the cytosol. Hydroxymethylpyrimidine Kinase (Phosphorylating) (EC 2.7.1.49), encoded by gvg:HMPREF0421_20209.
- 4-Amino-5-phosphomethyl-2-methylpyrimidine + ATP <-> 4-Amino-2-methyl-5-diphosphomethylpyrimidine + ADP in the cytosol. Hydroxymethylpyrimidine Phosphokinase (EC 2.7.4.7), encoded by gvg:HMPREF0421_20209.
- Glycine -> Iminoglycine + 2 H+ in the cytosol. glycine oxidase (EC 1.4.3.19), encoded by gvg:HMPREF0421_20253.

Genes: gvh:HMPREF9231_0569, gvg:HMPREF0421_21167, gvh:HMPREF9231_0926, gvg:HMPREF0421_20627, psuu:Psuf_007680, gvh:HMPREF9231_0090, gvg:HMPREF0421_20554, gvg:HMPREF0421_20209, gvg:HMPREF0421_20253